1719.86 (emmamglass/PATHGENN): Nicotinate and nicotinamide metabolism
Organism: Corynebacterium pseudotuberculosis
14 reactions and 15 genes.
The model file names no subsystems; reactions are grouped by the subsystem or pathway that their identifiers have in BiGG, VMH, KEGG or MetaCyc, so a group may be only a fragment of its pathway.
Identifiers like cpse:CPTA_01094 are KEGG genes, often of other species, which seem to stand in for this genome's matching genes.

- H2O + NAD -> AMP + 2 H+ + Nicotinamide ribonucleotide in the cytosol. NAD diphosphatase (EC 3.6.1.22, 3.6.1.9), encoded by mpa:MAP_3299c or cpse:CPTA_01094.
- Nicotinamide ribonucleotide + ATP <-> NAD + PPi in the cytosol. Atp:Nicotinamide-Nucleotide Adenylyltransferase, Nucleus (EC 2.7.7.1, 2.7.7.18), encoded by cpl:Cp3995_1618 or mul:MUL_3692.
- H2O + Nicotinamide ribonucleotide <-> Phosphate + N-Ribosylnicotinamide in the cytosol. Nicotinamide ribonucleotide phosphohydrolase (EC 3.1.3.5), encoded by bln:Blon_2163 or ibu:IB211_02953c.
- N-Ribosylnicotinamide + H2O -> beta-D-Ribofuranose + H+ + Nicotinamide in the cytosol. N-ribosylnicotinamide ribohydrolase (EC 3.2.2.-, 3.2.2.1), encoded by cpl:Cp3995_1304 or cpl:Cp3995_1823.
- Nicotinamide + H2O <-> Niacin + NH3 in the cytosol. Nicotinamidase (EC 3.5.1.19, 3.5.1.4), encoded by cpg:CP316_08375.
- Nicotinate D-ribonucleoside + Phosphate <-> H+ + Niacin + Ribose 1-phosphate in the cytosol. Nicotinate D-ribonucleoside:orthophosphate ribosyltransferase (EC 2.4.2.1), encoded by cpl:Cp3995_0162.
- PPi + Nicotinate ribonucleotide <-> PRPP + Niacin in the cytosol. Nicotinate Phosphoribosyltransferase (EC 2.4.2.11), encoded by cpl:Cp3995_1705 or aaxa:NCTC10138_01451.
- Phosphate + N-Ribosylnicotinamide <-> H+ + Nicotinamide + Ribose 1-phosphate in the cytosol. N-Ribosylnicotinamide:orthophosphate ribosyltransferase (EC 2.4.2.1), encoded by cpl:Cp3995_0162.
- H2O + Nicotinamide ribonucleotide <-> NH3 + Nicotinate ribonucleotide in the cytosol. Nicotinamide-D-ribonucleotide amidohydrolase (EC 3.5.1.42), encoded by cpse:CPTA_01836.
- Nicotinate ribonucleotide + ATP -> Deamido-NAD + PPi in the cytosol. Atp:Nicotinamide-Nucleotide Adenylyltransferase, Nucleus (EC 2.7.7.1, 2.7.7.18), encoded by cpl:Cp3995_1618 or mul:MUL_3692.
- H2O + Deamido-NAD <-> AMP + 2 H+ + Nicotinate ribonucleotide in the cytosol. Deamino-NAD+ nucleotidohydrolase (EC 3.6.1.22, 3.6.1.9), encoded by mpa:MAP_3299c or cpse:CPTA_01094.
- H2O + Nicotinate ribonucleotide -> Phosphate + Nicotinate D-ribonucleoside in the cytosol. Nicotinate D-ribonucleotide phosphohydrolase (EC 3.1.3.5), encoded by bln:Blon_2163 or ibu:IB211_02953c.
- ATP + NH3 + Deamido-NAD -> NAD + PPi + AMP + 2 H+ in the cytosol. Nad(+) Synthetase (EC 6.3.1.5, 6.3.5.1), encoded by cpl:Cp3995_1721.
- ATP + NAD <-> NADP + ADP + H+ in the cytosol. Rxnbwi-19.X (EC 2.7.1.23), encoded by cpl:Cp3995_0982.

Genes: cpg:CP316_08375, cpl:Cp3995_1618, mul:MUL_3692, mpa:MAP_3299c, cpse:CPTA_01094, cpl:Cp3995_1304, cpl:Cp3995_1823, cpl:Cp3995_0162, cpl:Cp3995_1721, cpl:Cp3995_0982, cpl:Cp3995_1705, aaxa:NCTC10138_01451, bln:Blon_2163, ibu:IB211_02953c, cpse:CPTA_01836